One subsystem of Soybean_GSMM (LucianaMartins26/DielModels), a genome-scale metabolic model of an organism or community that the file does not name: 4 reactions and 2 genes.
The model file names no subsystems; reactions are grouped by the subsystem or pathway that their identifiers have in BiGG, VMH, KEGG or MetaCyc, so a group may be only a fragment of its pathway.

1. RXN-8277
   galactinol + D-pinitol -> galactopinitol A + myo-inositol  (cytosol)

2. RXN-8279
   galactinol + galactopinitol A -> ciceritol + myo-inositol  (cytosol)

3. RXN-8278
   galactinol + D-pinitol -> galactopinitol B + myo-inositol  (cytosol)

4. RXN-8281
   D-ononitol + galactinol -> D-galactosylononitol + myo-inositol  (cytosol)
   Genes: GN7V-51278 or GN7V-58740

Genes: GN7V-51278, GN7V-58740

Subsystem: galactosylcyclitol biosynthesis